Biosynthesis of secondary metabolites - Anaerococcus vaginalis
KEGG pathway avg01110
Organism: Anaerococcus vaginalis (Prokaryotes > Bacteria > other Bacillota > Anaerococcus)
The steps and any description are KEGG's general ones. This genome's genes are matched to them by orthology.
Class: Pathway map

C10-C20 isoprenoid biosynthesis, bacteria (module M00364, complete in this genome):
Step 1: Dimethylallyl diphosphate + Isopentenyl diphosphate <=> Geranyl diphosphate. Dimethylallyl diphosphate + Isopentenyl diphosphate <=> Diphosphate + Geranyl diphosphate (R01658, EC 2.5.1.1). Catalysed by geranylgeranyl diphosphate synthase, type II: I6H45_05320.
Step 2: Geranyl diphosphate + Isopentenyl diphosphate <=> trans,trans-Farnesyl diphosphate. Geranyl diphosphate + Isopentenyl diphosphate <=> Diphosphate + trans,trans-Farnesyl diphosphate (R02003, EC 2.5.1.10). Catalysed by geranylgeranyl diphosphate synthase, type II: I6H45_05320.
Step 3: trans,trans-Farnesyl diphosphate + Isopentenyl diphosphate <=> Geranylgeranyl diphosphate. trans,trans-Farnesyl diphosphate + Isopentenyl diphosphate <=> Diphosphate + Geranylgeranyl diphosphate (R02061, EC 2.5.1.29). Catalysed by geranylgeranyl diphosphate synthase, type II: I6H45_05320.

Cysteine biosynthesis, serine => cysteine (module M00021, complete in this genome):
Step 1: L-Serine <=> O-Acetyl-L-serine. L-Serine + Acetyl-CoA <=> O-Acetyl-L-serine + CoA (R00586, EC 2.3.1.30). Catalysed by serine O-acetyltransferase: I6H45_04905, I6H45_08155.
Step 2: O-Acetyl-L-serine + Hydrogen sulfide <=> L-Cysteine. O-Acetyl-L-serine + Hydrogen sulfide <=> L-Cysteine + Acetate (R00897, EC 2.5.1.47). Catalysed by cysteine synthase: cysK (I6H45_04910).

Riboflavin biosynthesis, plants and bacteria, GTP => riboflavin/FMN/FAD (module M00125, partly present):
Step 1: GTP <=> 2,5-Diamino-6-(5-phospho-D-ribosylamino)pyrimidin-4(3H)-one. GTP + 4 H2O <=> Formate + 2,5-Diamino-6-(5-phospho-D-ribosylamino)pyrimidin-4(3H)-one + 2 Orthophosphate (R00425, EC 3.5.4.25). Catalysed by 3,4-dihydroxy 2-butanone 4-phosphate synthase / GTP cyclohydrolase II: ribA (I6H45_04260).
Step 2: 2,5-Diamino-6-(5-phospho-D-ribosylamino)pyrimidin-4(3H)-one <=> 5-Amino-6-(5'-phosphoribosylamino)uracil. 2,5-Diamino-6-(5-phospho-D-ribosylamino)pyrimidin-4(3H)-one + H2O <=> 5-Amino-6-(5'-phosphoribosylamino)uracil + Ammonia (R03459, EC 3.5.4.26). Catalysed by diaminohydroxyphosphoribosylaminopyrimidine deaminase / 5-amino-6-(5-phosphoribosylamino)uracil reductase: ribD (I6H45_04250).
Step 3: 5-Amino-6-(5'-phosphoribosylamino)uracil <=> 5-Amino-6-(5'-phospho-D-ribitylamino)uracil. 5-Amino-6-(5'-phospho-D-ribitylamino)uracil + NADP+ <=> 5-Amino-6-(5'-phosphoribosylamino)uracil + NADPH + H+ (R03458, EC 1.1.1.193). Catalysed by diaminohydroxyphosphoribosylaminopyrimidine deaminase / 5-amino-6-(5-phosphoribosylamino)uracil reductase: ribD.
Step 4: 5-Amino-6-(5'-phospho-D-ribitylamino)uracil <=> 5-Amino-6-(1-D-ribitylamino)uracil. Reaction R07280. No gene is listed for this step.
Step 5: New starting compound: D-Ribulose 5-phosphate <=> L-3,4-Dihydroxybutan-2-one 4-phosphate. D-Ribulose 5-phosphate <=> L-3,4-Dihydroxybutan-2-one 4-phosphate + Formate (R07281, EC 4.1.99.12). Catalysed by 3,4-dihydroxy 2-butanone 4-phosphate synthase / GTP cyclohydrolase II: ribA.
Step 6: 5-Amino-6-(1-D-ribitylamino)uracil + L-3,4-Dihydroxybutan-2-one 4-phosphate <=> 6,7-Dimethyl-8-(D-ribityl)lumazine. 5-Amino-6-(1-D-ribitylamino)uracil + L-3,4-Dihydroxybutan-2-one 4-phosphate <=> 6,7-Dimethyl-8-(D-ribityl)lumazine + 2 H2O + Orthophosphate (R04457, EC 2.5.1.78). Catalysed by 6,7-dimethyl-8-ribityllumazine synthase: I6H45_04265.
Step 7: 6,7-Dimethyl-8-(D-ribityl)lumazine <=> Riboflavin. 2 6,7-Dimethyl-8-(D-ribityl)lumazine <=> Riboflavin + 5-Amino-6-(1-D-ribitylamino)uracil (R00066, EC 2.5.1.9). Catalysed by riboflavin synthase: I6H45_04255.
Step 8: Riboflavin <=> FMN. ATP + Riboflavin <=> ADP + FMN (R00549, EC 2.7.1.26). Catalysed by riboflavin kinase / FMN adenylyltransferase: I6H45_02680.
Step 9: FMN <=> FAD. ATP + FMN <=> Diphosphate + FAD (R00161, EC 2.7.7.2). Catalysed by riboflavin kinase / FMN adenylyltransferase: I6H45_02680.

C5 isoprenoid biosynthesis, non-mevalonate pathway (module M00096, partly present):
Step 1: D-Glyceraldehyde 3-phosphate + Pyruvate <=> 1-Deoxy-D-xylulose 5-phosphate. Reaction R05636. No gene is listed for this step.
Step 2: 1-Deoxy-D-xylulose 5-phosphate <=> 2-C-Methyl-D-erythritol 4-phosphate. Reaction R05688. No gene is listed for this step.
Step 3: 2-C-Methyl-D-erythritol 4-phosphate <=> 4-(Cytidine 5'-diphospho)-2-C-methyl-D-erythritol. 2-C-Methyl-D-erythritol 4-phosphate + CTP <=> 4-(Cytidine 5'-diphospho)-2-C-methyl-D-erythritol + Diphosphate (R05633, EC 2.7.7.60). Catalysed by 2-C-methyl-D-erythritol 4-phosphate cytidylyltransferase: ispD (I6H45_00445).
Step 4: 4-(Cytidine 5'-diphospho)-2-C-methyl-D-erythritol <=> 2-Phospho-4-(cytidine 5'-diphospho)-2-C-methyl-D-erythritol. 4-(Cytidine 5'-diphospho)-2-C-methyl-D-erythritol + ATP <=> 2-Phospho-4-(cytidine 5'-diphospho)-2-C-methyl-D-erythritol + ADP (R05634, EC 2.7.1.148). Catalysed by 4-diphosphocytidyl-2-C-methyl-D-erythritol kinase: ispE (I6H45_02105).
Step 5: 2-Phospho-4-(cytidine 5'-diphospho)-2-C-methyl-D-erythritol <=> 2-C-Methyl-D-erythritol 2,4-cyclodiphosphate. 2-Phospho-4-(cytidine 5'-diphospho)-2-C-methyl-D-erythritol <=> 2-C-Methyl-D-erythritol 2,4-cyclodiphosphate + CMP (R05637, EC 4.6.1.12). Catalysed by 2-C-methyl-D-erythritol 2,4-cyclodiphosphate synthase: I6H45_00450.
Step 6: 2-C-Methyl-D-erythritol 2,4-cyclodiphosphate <=> 1-Hydroxy-2-methyl-2-butenyl 4-diphosphate. 2-C-Methyl-D-erythritol 2,4-cyclodiphosphate + 2 Reduced ferredoxin <=> 1-Hydroxy-2-methyl-2-butenyl 4-diphosphate + H2O + 2 Oxidized ferredoxin (R08689, EC 1.17.7.1). Catalysed by (E)-4-hydroxy-3-methylbut-2-enyl-diphosphate synthase: ispG (I6H45_02630). Alternatively: 1-Hydroxy-2-methyl-2-butenyl 4-diphosphate + H2O + Oxidized flavodoxin <=> 2-C-Methyl-D-erythritol 2,4-cyclodiphosphate + Reduced flavodoxin (R10859, EC 1.17.7.3). Catalysed by (E)-4-hydroxy-3-methylbut-2-enyl-diphosphate synthase: ispG.
Step 7: 1-Hydroxy-2-methyl-2-butenyl 4-diphosphate <=> Isopentenyl diphosphate. Reaction R05884. No gene is listed for this step.
Step 8: Isopentenyl diphosphate <=> Dimethylallyl diphosphate (R01123, EC 5.3.3.2). Catalysed by isopentenyl-diphosphate Delta-isomerase: I6H45_07245.

Shikimate pathway, phosphoenolpyruvate + erythrose-4P => chorismate (module M00022, partly present):
Step 1: Phosphoenolpyruvate + D-Erythrose 4-phosphate <=> 2-Dehydro-3-deoxy-D-arabino-heptonate 7-phosphate. Phosphoenolpyruvate + D-Erythrose 4-phosphate + H2O <=> 2-Dehydro-3-deoxy-D-arabino-heptonate 7-phosphate + Orthophosphate (R01826, EC 2.5.1.54). Catalysed by 3-deoxy-7-phosphoheptulonate synthase: aroF (I6H45_01535).
Step 2: 2-Dehydro-3-deoxy-D-arabino-heptonate 7-phosphate <=> 3-Dehydroquinate. 2-Dehydro-3-deoxy-D-arabino-heptonate 7-phosphate <=> 3-Dehydroquinate + Orthophosphate (R03083, EC 4.2.3.4). Catalysed by 3-dehydroquinate synthase: aroB (I6H45_06345).
Step 3: 3-Dehydroquinate <=> 3-Dehydroshikimate. 3-Dehydroquinate <=> 3-Dehydroshikimate + H2O (R03084, EC 4.2.1.10). Catalysed by 3-dehydroquinate dehydratase II: aroQ (I6H45_06330).
Step 4: 3-Dehydroshikimate <=> Shikimate. Reaction R02413. No gene is listed for this step.
Step 5: Shikimate <=> Shikimate 3-phosphate. Reaction R02412. No gene is listed for this step.
Step 6: Shikimate 3-phosphate <=> 5-O-(1-Carboxyvinyl)-3-phosphoshikimate. Phosphoenolpyruvate + Shikimate 3-phosphate <=> Orthophosphate + 5-O-(1-Carboxyvinyl)-3-phosphoshikimate (R03460, EC 2.5.1.19). Catalysed by 3-phosphoshikimate 1-carboxyvinyltransferase: aroA (I6H45_06340).
Step 7: 5-O-(1-Carboxyvinyl)-3-phosphoshikimate <=> Chorismate. 5-O-(1-Carboxyvinyl)-3-phosphoshikimate <=> Chorismate + Orthophosphate (R01714, EC 4.2.3.5). Catalysed by chorismate synthase: aroC (I6H45_01540).

Trehalose biosynthesis, D-glucose-1P => trehalose (module M00565, partly present):
Step 1: D-Glucose 1-phosphate <=> ADP-glucose. ATP + D-Glucose 1-phosphate <=> Diphosphate + ADP-glucose (R00948, EC 2.7.7.27). Catalysed by glucose-1-phosphate adenylyltransferase: I6H45_04435, glgD (I6H45_04440).
Step 2: ADP-glucose <=> Amylose. ADP-glucose + Amylose <=> ADP + Amylose (R02421, EC 2.4.1.21). Catalysed by starch synthase: glgA (I6H45_04445).
Step 3: Amylose <=> Starch (R02110, EC 2.4.1.18). Catalysed by 1,4-alpha-glucan branching enzyme: I6H45_00830, I6H45_05480, glgB (I6H45_06455).
Step 4: Starch <=> Maltodextrin. Reaction R11261. No gene is listed for this step.
Step 5: Maltodextrin <=> 1-alpha-D-[(1->4)-alpha-D-Glucosyl](n-1)-alpha-D-glucopyranoside. Reaction R01824. No gene is listed for this step.
Step 6: 1-alpha-D-[(1->4)-alpha-D-Glucosyl](n-1)-alpha-D-glucopyranoside <=> alpha,alpha-Trehalose. Reaction R11256. No gene is listed for this step.

Further reactions:
Acetyl-CoA <=> Acetoacetyl-CoA. 2 Acetyl-CoA <=> CoA + Acetoacetyl-CoA (R00238, EC 2.3.1.9). Catalysed by acetyl-CoA C-acetyltransferase: I6H45_05415.
L-Histidinol phosphate <=> L-Histidinol. L-Histidinol phosphate + H2O <=> L-Histidinol + Orthophosphate (R03013, EC 3.1.3.15). Catalysed by histidinol-phosphatase (PHP family): I6H45_01870.
2-Phosphoglycolate <=> Glycolate. 2-Phosphoglycolate + H2O <=> Glycolate + Orthophosphate (R01334, EC 3.1.3.18). Catalysed by phosphoglycolate phosphatase: I6H45_00355, I6H45_03460, I6H45_04270.
Hydrogen peroxide <=> Oxygen. 2 Hydrogen peroxide <=> Oxygen + 2 H2O (R00009, EC 1.11.1.6). Catalysed by catalase: I6H45_06420.
1,4-Dihydroxy-2-naphthoate + all-trans-Polyprenyl diphosphate <=> Demethylmenaquinol. all-trans-Polyprenyl diphosphate + 1,4-Dihydroxy-2-naphthoate <=> Demethylmenaquinol + Diphosphate + CO2 (R10757, EC 2.5.1.74). Catalysed by 1,4-dihydroxy-2-naphthoate polyprenyltransferase: I6H45_08090.
Demethylmenaquinol <=> Menaquinol. Demethylmenaquinol + S-Adenosyl-L-methionine <=> Menaquinol + S-Adenosyl-L-homocysteine (R09736, EC 2.1.1.163). Catalysed by demethylmenaquinone methyltransferase / 2-methoxy-6-polyprenyl-1,4-benzoquinol methylase: I6H45_08085.
2-Methoxy-6-all-trans-polyprenyl-1,4-benzoquinol <=> 5-Methoxy-2-methyl-3-(all-trans-polyprenyl)benzene-1,4-diol. S-Adenosyl-L-methionine + 2-Methoxy-6-all-trans-polyprenyl-1,4-benzoquinol <=> S-Adenosyl-L-homocysteine + 5-Methoxy-2-methyl-3-(all-trans-polyprenyl)benzene-1,4-diol (R09737, EC 2.1.1.201). Catalysed by demethylmenaquinone methyltransferase / 2-methoxy-6-polyprenyl-1,4-benzoquinol methylase: I6H45_08085.
D-Fructose 6-phosphate <=> D-Mannose 6-phosphate. D-Mannose 6-phosphate <=> D-Fructose 6-phosphate (R00772, EC 5.3.1.8). Catalysed by mannose-6-phosphate isomerase: I6H45_00420.
Anthraniloyl-CoA <=> 2-Methylquinolin-4-ol. Anthraniloyl-CoA + 2 Malonyl-CoA <=> 2-Methylquinolin-4-ol + 3 CO2 + 3 CoA (R12049, EC 2.3.1.-). Catalysed by acyl carrier protein: I6H45_03690.
L-Methionine <=> S-Adenosyl-L-methionine. Orthophosphate + Diphosphate + S-Adenosyl-L-methionine <=> ATP + L-Methionine + H2O (R00177, EC 2.5.1.6). Catalysed by S-adenosylmethionine synthetase: I6H45_00455.
meso-2,6-Diaminoheptanedioate <=> L-Lysine. meso-2,6-Diaminoheptanedioate <=> L-Lysine + CO2 (R00451, EC 4.1.1.20). Catalysed by diaminopimelate decarboxylase: I6H45_07795.
Acetyl-CoA + Oxaloacetate <=> Citrate. Citrate + CoA <=> Acetyl-CoA + H2O + Oxaloacetate (R00351, EC 2.3.3.5). Catalysed by 2-methylcitrate synthase: I6H45_07455.
Ammonia <=> L-Glutamine. ATP + L-Glutamate + Ammonia <=> ADP + Orthophosphate + L-Glutamine (R00253, EC 6.3.1.2). Catalysed by glutamine synthetase: I6H45_07380.
Carbamoyl phosphate <=> L-Citrulline. Carbamoyl phosphate + L-Ornithine <=> Orthophosphate + L-Citrulline (R01398, EC 2.1.3.3). Catalysed by ornithine carbamoyltransferase: argF (I6H45_06610).
L-Aspartate <=> beta-Alanine. L-Aspartate <=> beta-Alanine + CO2 (R00489, EC 4.1.1.11). Catalysed by aspartate 1-decarboxylase: I6H45_00495.
(R)-Pantoate + beta-Alanine <=> Pantothenate. ATP + (R)-Pantoate + beta-Alanine <=> AMP + Diphosphate + Pantothenate (R02473, EC 6.3.2.1). Catalysed by pantoate--beta-alanine ligase: I6H45_00490.
dTDP-4-dehydro-beta-L-rhamnose <=> dTDP-L-rhamnose. dTDP-L-rhamnose + NADP+ <=> dTDP-4-dehydro-beta-L-rhamnose + NADPH + H+ (R02777, EC 1.1.1.133). Catalysed by dTDP-4-dehydrorhamnose reductase: I6H45_02455.
Chorismate <=> Prephenate (R01715, EC 5.4.99.5). Catalysed by chorismate mutase / prephenate dehydratase: I6H45_01545.
Prephenate <=> Phenylpyruvate. Prephenate <=> Phenylpyruvate + H2O + CO2 (R01373, EC 4.2.1.51). Catalysed by chorismate mutase / prephenate dehydratase: I6H45_01545.
L-Arogenate <=> L-Phenylalanine. L-Arogenate <=> L-Phenylalanine + H2O + CO2 (R00691, EC 4.2.1.51). Catalysed by chorismate mutase / prephenate dehydratase: I6H45_01545.
L-Glutamate + L-Cysteine => gamma-L-Glutamyl-L-cysteine. ATP + L-Glutamate + L-Cysteine <=> ADP + Orthophosphate + gamma-L-Glutamyl-L-cysteine (R00894, EC 6.3.2.2). Catalysed by glutamate---cysteine ligase: I6H45_00270.
trans,trans-Farnesyl diphosphate <=> di-trans,poly-cis-Undecaprenyl diphosphate. trans,trans-Farnesyl diphosphate + 8 Isopentenyl diphosphate <=> di-trans,poly-cis-Undecaprenyl diphosphate + 8 Diphosphate (R06447, EC 2.5.1.31). Catalysed by undecaprenyl diphosphate synthase: I6H45_02615.
Acetaldehyde <=> Acetate. Acetaldehyde + NAD+ + H2O <=> Acetate + NADH + H+ (R00710, EC 1.2.1.3). Catalysed by aldehyde dehydrogenase (NAD+): I6H45_05590.
Malonyl-CoA <=> Dodecanoyl-[acyl-carrier protein]. Malonyl-CoA + Acetyl-CoA <=> Dodecanoyl-[acyl-carrier protein] (R11671). Catalysed by 3-oxoacyl-[acyl-carrier protein] reductase: fabG (I6H45_02510).
Phosphoenolpyruvate + Glycerone <=> Pyruvate + Glycerone phosphate (R01012, EC 2.7.1.121). Catalysed by phosphoenolpyruvate---glycerone phosphotransferase subunit DhaK: dhaK (I6H45_04285).
Pyruvate <=> Phosphoenolpyruvate. ATP + Pyruvate <=> ADP + Phosphoenolpyruvate (R00200, EC 2.7.1.40). Catalysed by pyruvate kinase: pyk (I6H45_03785).
Pyruvate <=> Acetyl-CoA. 2 Reduced ferredoxin + Acetyl-CoA + CO2 + 2 H+ <=> 2 Oxidized ferredoxin + Pyruvate + CoA (R01196, EC 1.2.7.1). Catalysed by pyruvate-ferredoxin/flavodoxin oxidoreductase: nifJ (I6H45_01130), nifJ (I6H45_05385).
Dimethylallyl diphosphate <=> tRNA containing 6-isopentenyladenosine. Dimethylallyl diphosphate + tRNA adenine <=> Diphosphate + tRNA containing 6-isopentenyladenosine (R01122, EC 2.5.1.75). Catalysed by tRNA dimethylallyltransferase: miaA (I6H45_04870).
L-Glutamate <=> 2-Oxoglutarate. 2 L-Glutamate + NADP+ <=> L-Glutamine + 2-Oxoglutarate + NADPH + H+ (R00114, EC 1.4.1.13). Catalysed by glutamate synthase (NADPH) small chain: gltA (I6H45_02545).
L-Glutamate <=> L-Glutamyl 5-phosphate. ATP + L-Glutamate <=> ADP + L-Glutamyl 5-phosphate (R00239, EC 2.7.2.11). Catalysed by glutamate 5-kinase: proB (I6H45_07480).
3-Phospho-D-glycerate <=> 3-Phospho-D-glyceroyl phosphate. ATP + 3-Phospho-D-glycerate <=> ADP + 3-Phospho-D-glyceroyl phosphate (R01512, EC 2.7.2.3). Catalysed by phosphoglycerate kinase: I6H45_05180.
3-Phospho-D-glycerate <=> 3-Phosphonooxypyruvate. 3-Phospho-D-glycerate + NAD+ <=> 3-Phosphonooxypyruvate + NADH + H+ (R01513, EC 1.1.1.95). Catalysed by D-3-phosphoglycerate dehydrogenase / 2-oxoglutarate reductase: I6H45_08540.
L-Serine <=> Pyruvate. L-Serine <=> Pyruvate + Ammonia (R00220, EC 4.3.1.17, 4.3.1.19). Catalysed by L-serine dehydratase: sdaAB (I6H45_00360), sdaAA (I6H45_00365), sdaAA (I6H45_05675), sdaAB (I6H45_05680); threonine dehydratase: I6H45_08010.
D-Glycerate <=> 2-Phospho-D-glycerate. D-Glycerate + ATP <=> 2-Phospho-D-glycerate + ADP (R08572, EC 2.7.1.165). Catalysed by glycerate 2-kinase: I6H45_08925.
2-Phospho-D-glycerate <=> Phosphoenolpyruvate. 2-Phospho-D-glycerate <=> Phosphoenolpyruvate + H2O (R00658, EC 4.2.1.11). Catalysed by enolase 1/2/3: eno (I6H45_05170).
2-Phospho-D-glycerate <=> 3-Phospho-D-glycerate (R01518, EC 5.4.2.11). Catalysed by 2,3-bisphosphoglycerate-dependent phosphoglycerate mutase: gpmA (I6H45_00465).
Ammonia <=> Carbamoyl phosphate. ATP + Ammonia + HCO3- <=> ADP + Carbamoyl phosphate + H2O (R00150, EC 2.7.2.2). Catalysed by carbamate kinase: arcC (I6H45_06605).
Ammonia <=> L-Glutamine. L-Glutamine + H2O <=> L-Glutamate + Ammonia (R00256, EC 3.5.1.2). Catalysed by glutaminase: glsA (I6H45_07375).
L-Proline <=> (S)-1-Pyrroline-5-carboxylate. L-Proline + NAD+ <=> (S)-1-Pyrroline-5-carboxylate + NADH + H+ (R01248, EC 1.5.1.2). Catalysed by pyrroline-5-carboxylate reductase: proC (I6H45_07470).
L-Proline <=> (S)-1-Pyrroline-5-carboxylate. L-Proline + NADP+ <=> (S)-1-Pyrroline-5-carboxylate + NADPH + H+ (R01251, EC 1.5.1.2). Catalysed by pyrroline-5-carboxylate reductase: proC.
ATP + Glycerol <=> ADP + sn-Glycerol 3-phosphate (R00847, EC 2.7.1.30). Catalysed by glycerol kinase: glpK (I6H45_01190).
Links D-Glyceraldehyde and D-Glycerate. D-Glyceraldehyde + NAD+ + H2O <=> D-Glycerate + NADH + H+ (R01752, EC 1.2.1.3). Catalysed by aldehyde dehydrogenase (NAD+): I6H45_05590.
Phosphatidate <=> CDP-diacylglycerol. CTP + Phosphatidate <=> Diphosphate + CDP-diacylglycerol (R01799, EC 2.7.7.41). Catalysed by phosphatidate cytidylyltransferase: I6H45_02620.
Phosphatidate <=> 1-Acyl-sn-glycerol 3-phosphate. Phosphatidate + CoA <=> 1-Acyl-sn-glycerol 3-phosphate + Acyl-CoA (R02241, EC 2.3.1.51). Catalysed by 1-acyl-sn-glycerol-3-phosphate acyltransferase: I6H45_05275.
1,2-Diacyl-sn-glycerol <=> Phosphatidate. ATP + 1,2-Diacyl-sn-glycerol <=> ADP + Phosphatidate (R02240, EC 2.7.1.107). Catalysed by diacylglycerol kinase (ATP): I6H45_07215; diacylglycerol kinase (ATP): I6H45_00430, I6H45_03470.
L-Glutamate 5-semialdehyde <=> L-Glutamyl 5-phosphate. L-Glutamate 5-semialdehyde + Orthophosphate + NADP+ <=> L-Glutamyl 5-phosphate + NADPH + H+ (R03313, EC 1.2.1.41). Catalysed by glutamate-5-semialdehyde dehydrogenase: I6H45_07475.
sn-Glycerol 3-phosphate <=> Glycerone phosphate. sn-Glycerol 3-phosphate + NAD+ <=> Glycerone phosphate + NADH + H+ (R00842, EC 1.1.1.94). Catalysed by glycerol-3-phosphate dehydrogenase (NAD(P)+): I6H45_04700.
sn-Glycerol 3-phosphate <=> Glycerone phosphate. sn-Glycerol 3-phosphate + NADP+ <=> Glycerone phosphate + NADPH + H+ (R00844, EC 1.1.1.94). Catalysed by glycerol-3-phosphate dehydrogenase (NAD(P)+): I6H45_04700.
sn-Glycerol 3-phosphate <=> Glycerone phosphate. sn-Glycerol 3-phosphate + FAD <=> Glycerone phosphate + FADH2 (R00848, EC 1.1.5.3). Catalysed by glycerol-3-phosphate dehydrogenase: I6H45_01195, I6H45_01280.
sn-Glycerol 3-phosphate <=> 1-Acyl-sn-glycerol 3-phosphate. Acyl phosphate + sn-Glycerol 3-phosphate <=> 1-Acyl-sn-glycerol 3-phosphate + Orthophosphate (R12241, EC 2.3.1.275). Catalysed by acyl phosphate:glycerol-3-phosphate acyltransferase: plsY (I6H45_04695).
D-Ribulose 5-phosphate <=> D-Xylulose 5-phosphate (R01529, EC 5.1.3.1). Catalysed by ribulose-phosphate 3-epimerase: rpe (I6H45_03745).
2-Polyprenyl-6-methoxy-1,4-benzoquinone <=> 2-Polyprenyl-3-methyl-6-methoxy-1,4-benzoquinone. 2-Polyprenyl-6-methoxy-1,4-benzoquinone + S-Adenosyl-L-methionine <=> 2-Polyprenyl-3-methyl-6-methoxy-1,4-benzoquinone + S-Adenosyl-L-homocysteine (R08774). Catalysed by demethylmenaquinone methyltransferase / 2-methoxy-6-polyprenyl-1,4-benzoquinol methylase: I6H45_08085.
D-Fructose 6-phosphate <=> D-Fructose 1,6-bisphosphate. ATP + D-Fructose 6-phosphate <=> ADP + D-Fructose 1,6-bisphosphate (R00756, EC 2.7.1.11). Catalysed by 6-phosphofructokinase 1: pfkA (I6H45_03780); ATP-dependent phosphofructokinase / diphosphate-dependent phosphofructokinase: I6H45_01840.
D-Fructose 1,6-bisphosphate <=> Glycerone phosphate + D-Glyceraldehyde 3-phosphate (R01068, EC 4.1.2.13). Catalysed by fructose-bisphosphate aldolase, class II: I6H45_00775, I6H45_02255, fba (I6H45_05950).
D-Glyceraldehyde 3-phosphate <=> Glycerone phosphate (R01015, EC 5.3.1.1). Catalysed by triosephosphate isomerase (TIM): I6H45_05175.
D-Glyceraldehyde 3-phosphate <=> 3-Phospho-D-glyceroyl phosphate. D-Glyceraldehyde 3-phosphate + Orthophosphate + NAD+ <=> 3-Phospho-D-glyceroyl phosphate + NADH + H+ (R01061, EC 1.2.1.12). Catalysed by glyceraldehyde 3-phosphate dehydrogenase (phosphorylating): gap (I6H45_05185).
D-Glyceraldehyde 3-phosphate + D-Fructose 6-phosphate <=> D-Erythrose 4-phosphate + D-Xylulose 5-phosphate. D-Fructose 6-phosphate + D-Glyceraldehyde 3-phosphate <=> D-Erythrose 4-phosphate + D-Xylulose 5-phosphate (R01067, EC 2.2.1.1). Catalysed by transketolase: tkt (I6H45_04995), tkt (I6H45_06175).
D-Glyceraldehyde 3-phosphate + Sedoheptulose 7-phosphate <=> D-Xylulose 5-phosphate + D-Ribose 5-phosphate. Sedoheptulose 7-phosphate + D-Glyceraldehyde 3-phosphate <=> D-Ribose 5-phosphate + D-Xylulose 5-phosphate (R01641, EC 2.2.1.1). Catalysed by transketolase: tkt.
D-Ribose 5-phosphate <=> 5-Phospho-alpha-D-ribose 1-diphosphate. ATP + D-Ribose 5-phosphate <=> AMP + 5-Phospho-alpha-D-ribose 1-diphosphate (R01049, EC 2.7.6.1). Catalysed by ribose-phosphate pyrophosphokinase: I6H45_04980.
D-Ribose 5-phosphate <=> D-Ribulose 5-phosphate (R01056, EC 5.3.1.6). Catalysed by ribose 5-phosphate isomerase B: rpiB (I6H45_05000).
D-Glyceraldehyde 3-phosphate + Sedoheptulose 7-phosphate <=> D-Erythrose 4-phosphate + D-Fructose 6-phosphate. Sedoheptulose 7-phosphate + D-Glyceraldehyde 3-phosphate <=> D-Erythrose 4-phosphate + D-Fructose 6-phosphate (R08575, EC 2.2.1.2). Catalysed by transaldolase: fsa (I6H45_06180).
D-Fructose 6-phosphate <=> D-Fructose 1,6-bisphosphate. D-Fructose 1,6-bisphosphate + H2O <=> D-Fructose 6-phosphate + Orthophosphate (R00762, EC 3.1.3.11). Catalysed by fructose-1,6-bisphosphatase II: glpX (I6H45_08630); fructose-1,6-bisphosphatase III: I6H45_01880.
D-Fructose 6-phosphate <=> D-Fructose 1,6-bisphosphate. Diphosphate + D-Fructose 6-phosphate <=> Orthophosphate + D-Fructose 1,6-bisphosphate (R00764, EC 2.7.1.90). Catalysed by ATP-dependent phosphofructokinase / diphosphate-dependent phosphofructokinase: I6H45_01840.
L-Arginine <=> L-Citrulline. L-Arginine + H2O <=> L-Citrulline + Ammonia (R00552, EC 3.5.3.6). Catalysed by arginine deiminase: arcA (I6H45_06615).
Prephenate <=> 3-(4-Hydroxyphenyl)pyruvate. Prephenate + NAD+ <=> 3-(4-Hydroxyphenyl)pyruvate + CO2 + NADH + H+ (R01728, EC 1.3.1.12). Catalysed by prephenate dehydrogenase: I6H45_06350.
Isocitrate <=> 2-Oxoglutarate. Isocitrate + NAD+ <=> 2-Oxoglutarate + CO2 + NADH + H+ (R00709, EC 1.1.1.41). Catalysed by isocitrate dehydrogenase (NAD+): I6H45_07460.
(S)-Malate <=> Fumarate. (S)-Malate <=> Fumarate + H2O (R01082, EC 4.2.1.2). Catalysed by fumarate hydratase, class II: I6H45_06850.
D-Glucose 1-phosphate <=> alpha-D-Glucose 6-phosphate (R00959, EC 5.4.2.2). Catalysed by phosphoglucomutase: I6H45_04460.
alpha-D-Glucose 6-phosphate <=> beta-D-Glucose 6-phosphate (R02739, EC 5.3.1.9). Catalysed by glucose-6-phosphate isomerase: I6H45_08380.
6-Phospho-D-gluconate <=> D-Ribulose 5-phosphate. 6-Phospho-D-gluconate + NADP+ <=> D-Ribulose 5-phosphate + CO2 + NADPH + H+ (R01528, EC 1.1.1.44). Catalysed by 6-phosphogluconate dehydrogenase: gnd (I6H45_00335).
6-Phospho-D-gluconate <=> D-Ribulose 5-phosphate. 6-Phospho-D-gluconate + NAD+ <=> D-Ribulose 5-phosphate + CO2 + NADH + H+ (R10221, EC 1.1.1.343). Catalysed by 6-phosphogluconate dehydrogenase: gnd.
alpha-D-Glucose 6-phosphate <=> beta-D-Fructose 6-phosphate (R02740, EC 5.3.1.9). Catalysed by glucose-6-phosphate isomerase: I6H45_08380.
alpha-D-Glucose 6-phosphate <=> D-Fructose 6-phosphate (R13199, EC 5.3.1.9). Catalysed by glucose-6-phosphate isomerase: I6H45_08380.
D-Glucose 1-phosphate <=> D-Glucose 6-phosphate (R08639, EC 5.4.2.2). Catalysed by phosphoglucomutase: I6H45_04460.
D-Glucose 6-phosphate <=> D-Glucose. ATP + D-Glucose <=> ADP + D-Glucose 6-phosphate (R00299, EC 2.7.1.2). Catalysed by glucokinase: I6H45_04580.
D-Glucose 6-phosphate <=> D-Fructose 6-phosphate (R00771, EC 5.3.1.9). Catalysed by glucose-6-phosphate isomerase: I6H45_08380.
Starch <=> D-Glucose 1-phosphate. Starch + Orthophosphate <=> Amylose + D-Glucose 1-phosphate (R02111, EC 2.4.1.1). Catalysed by glycogen phosphorylase: I6H45_01455, I6H45_04450; 4-alpha-glucanotransferase: malQ (I6H45_00120); pullulanase: pulA (I6H45_04455).
Starch <=> Maltose + Dextrin. Starch <=> Dextrin + Maltose (R02112, EC 3.2.1.1). Catalysed by alpha-amylase: I6H45_01830.
Maltodextrin <=> Maltose. Maltodextrin + H2O <=> Maltose (R11262, EC 3.2.1.1). Catalysed by alpha-amylase: I6H45_01830.
L-Threonine <=> Glycine. L-Threonine <=> Glycine + Acetaldehyde (R00751, EC 4.1.2.48). Catalysed by threonine aldolase: I6H45_00585.
L-Threonine <=> 2-Oxobutanoate. L-Threonine <=> 2-Oxobutanoate + Ammonia (R00996, EC 4.3.1.19). Catalysed by threonine dehydratase: I6H45_08010.
Penicillin <=> Penicilloic acid. Penicillin + H2O <=> Penicilloic acid (R06363, EC 3.5.2.6). Catalysed by beta-lactamase class A: I6H45_05690.
Aminofructose 6-phosphate <=> Iminoerythrose 4-phosphate. Aminofructose 6-phosphate + D-Ribose 5-phosphate <=> Iminoerythrose 4-phosphate + Sedoheptulose 7-phosphate (R06590, EC 2.2.1.1). Catalysed by transketolase: tkt.
AMP <=> ADP. ATP + AMP <=> 2 ADP (R00127, EC 2.7.4.3). Catalysed by adenylate kinase: I6H45_01780.
IMP <=> 1-(5'-Phosphoribosyl)-5-formamido-4-imidazolecarboxamide. IMP + H2O <=> 1-(5'-Phosphoribosyl)-5-formamido-4-imidazolecarboxamide (R01127, EC 3.5.4.10). Catalysed by phosphoribosylaminoimidazolecarboxamide formyltransferase / IMP cyclohydrolase: purH (I6H45_02045).
IMP <=> Xanthosine 5'-phosphate. IMP + NAD+ + H2O <=> Xanthosine 5'-phosphate + NADH + H+ (R01130, EC 1.1.1.205). Catalysed by IMP dehydrogenase: guaB (I6H45_02055).
Xanthosine 5'-phosphate <=> Xanthine. Xanthosine 5'-phosphate + Diphosphate <=> Xanthine + 5-Phospho-alpha-D-ribose 1-diphosphate (R02142, EC 2.4.2.22, 2.4.2.8). Catalysed by hypoxanthine phosphoribosyltransferase: hpt (I6H45_02735); xanthine phosphoribosyltransferase: I6H45_01505.
Xanthosine <=> Xanthine. Xanthosine + Orthophosphate <=> Xanthine + alpha-D-Ribose 1-phosphate (R02297, EC 2.4.2.1). Catalysed by purine-nucleoside phosphorylase: deoD (I6H45_04990).
L-Asparagine <=> L-Aspartate. ATP + L-Aspartate + Ammonia <=> AMP + Diphosphate + L-Asparagine (R00483, EC 6.3.1.1). Catalysed by aspartate--ammonia ligase: I6H45_02325.
(S)-Lactate <=> Pyruvate. (S)-Lactate + NAD+ <=> Pyruvate + NADH + H+ (R00703, EC 1.1.1.27). Catalysed by L-lactate dehydrogenase: I6H45_05645, I6H45_05775.
5-Phosphoribosylamine <=> 5-Phospho-alpha-D-ribose 1-diphosphate. 5-Phosphoribosylamine + Diphosphate + L-Glutamate <=> L-Glutamine + 5-Phospho-alpha-D-ribose 1-diphosphate + H2O (R01072, EC 2.4.2.14). Catalysed by amidophosphoribosyltransferase: I6H45_02435.
Butanoyl-CoA <=> Crotonoyl-CoA. Butanoyl-CoA + FAD <=> FADH2 + Crotonoyl-CoA (R01175, EC 1.3.8.1). Catalysed by butyryl-CoA dehydrogenase: I6H45_02080.
beta-D-Glucose <=> beta-D-Glucose 6-phosphate. ATP + beta-D-Glucose <=> ADP + beta-D-Glucose 6-phosphate (R01600, EC 2.7.1.2). Catalysed by glucokinase: I6H45_04580.
alpha-D-Glucose <=> alpha-D-Glucose 6-phosphate. ATP + alpha-D-Glucose <=> ADP + alpha-D-Glucose 6-phosphate (R01786, EC 2.7.1.2). Catalysed by glucokinase: I6H45_04580.
(S)-3-Hydroxybutanoyl-CoA <=> Acetoacetyl-CoA. (S)-3-Hydroxybutanoyl-CoA + NAD+ <=> Acetoacetyl-CoA + NADH + H+ (R01975, EC 1.1.1.35). Catalysed by 3-hydroxyacyl-CoA dehydrogenase: I6H45_00040.
(S)-3-Hydroxybutanoyl-CoA <=> Crotonoyl-CoA. (S)-3-Hydroxybutanoyl-CoA <=> Crotonoyl-CoA + H2O (R03026, EC 4.2.1.150). Catalysed by short-chain-enoyl-CoA hydratase: I6H45_06435.
(S)-2-Methylbutanoyl-CoA <=> 2-Methylbut-2-enoyl-CoA. (S)-2-Methylbutanoyl-CoA + Acceptor <=> 2-Methylbut-2-enoyl-CoA + Reduced acceptor (R03172, EC 1.3.8.1). Catalysed by butyryl-CoA dehydrogenase: I6H45_02080.
5-Phosphoribosylamine <=> 5'-Phosphoribosylglycinamide. ATP + 5-Phosphoribosylamine + Glycine <=> ADP + Orthophosphate + 5'-Phosphoribosylglycinamide (R04144, EC 6.3.4.13). Catalysed by phosphoribosylamine---glycine ligase: purD (I6H45_02450).
5'-Phosphoribosylglycinamide <=> 5'-Phosphoribosyl-N-formylglycinamide. 10-Formyltetrahydrofolate + 5'-Phosphoribosylglycinamide <=> Tetrahydrofolate + 5'-Phosphoribosyl-N-formylglycinamide (R04325, EC 2.1.2.2). Catalysed by phosphoribosylglycinamide formyltransferase 1: I6H45_02445.
5'-Phosphoribosyl-N-formylglycinamide <=> 2-(Formamido)-N1-(5'-phosphoribosyl)acetamidine. ATP + 5'-Phosphoribosyl-N-formylglycinamide + L-Glutamine + H2O <=> ADP + Orthophosphate + 2-(Formamido)-N1-(5'-phosphoribosyl)acetamidine + L-Glutamate (R04463, EC 6.3.5.3). Catalysed by phosphoribosylformylglycinamidine synthase: I6H45_02050.
2-(Formamido)-N1-(5'-phosphoribosyl)acetamidine <=> Aminoimidazole ribotide. ATP + 2-(Formamido)-N1-(5'-phosphoribosyl)acetamidine <=> ADP + Orthophosphate + Aminoimidazole ribotide (R04208, EC 6.3.3.1). Catalysed by phosphoribosylformylglycinamidine cyclo-ligase: I6H45_02440.
5-Carboxyamino-1-(5-phospho-D-ribosyl)imidazole <=> 1-(5-Phospho-D-ribosyl)-5-amino-4-imidazolecarboxylate (R07405, EC 5.4.99.18). Catalysed by 5-(carboxyamino)imidazole ribonucleotide mutase: purE (I6H45_02430).
1-(5-Phospho-D-ribosyl)-5-amino-4-imidazolecarboxylate <=> 1-(5'-Phosphoribosyl)-5-amino-4-(N-succinocarboxamide)-imidazole. ATP + 1-(5-Phospho-D-ribosyl)-5-amino-4-imidazolecarboxylate + L-Aspartate <=> ADP + Orthophosphate + 1-(5'-Phosphoribosyl)-5-amino-4-(N-succinocarboxamide)-imidazole (R04591, EC 6.3.2.6). Catalysed by phosphoribosylaminoimidazole-succinocarboxamide synthase: I6H45_02425.
1-(5'-Phosphoribosyl)-5-amino-4-imidazolecarboxamide <=> 1-(5'-Phosphoribosyl)-5-formamido-4-imidazolecarboxamide. 10-Formyltetrahydrofolate + 1-(5'-Phosphoribosyl)-5-amino-4-imidazolecarboxamide <=> Tetrahydrofolate + 1-(5'-Phosphoribosyl)-5-formamido-4-imidazolecarboxamide (R04560, EC 2.1.2.3). Catalysed by phosphoribosylaminoimidazolecarboxamide formyltransferase / IMP cyclohydrolase: purH.
(2S,3S)-3-Hydroxy-2-methylbutanoyl-CoA <=> 2-Methylacetoacetyl-CoA. (2S,3S)-3-Hydroxy-2-methylbutanoyl-CoA + NAD+ <=> 2-Methylacetoacetyl-CoA + NADH + H+ (R04203, EC 1.1.1.35). Catalysed by 3-hydroxyacyl-CoA dehydrogenase: I6H45_00040.
2-Octaprenyl-6-methoxy-1,4-benzoquinone <=> 2-Octaprenyl-3-methyl-6-methoxy-1,4-benzoquinone. 2-Octaprenyl-6-methoxy-1,4-benzoquinone + S-Adenosyl-L-methionine <=> 2-Octaprenyl-3-methyl-6-methoxy-1,4-benzoquinone + S-Adenosyl-L-homocysteine (R04990). Catalysed by demethylmenaquinone methyltransferase / 2-methoxy-6-polyprenyl-1,4-benzoquinol methylase: I6H45_08085.
Links Sinigrin and Sinigrin-6-phosphate. Sinigrin + Protein N(pi)-phospho-L-histidine <=> Sinigrin-6-phosphate + Protein histidine (R13791, EC 2.7.1.-). Catalysed by beta-glucoside PTS system EIICBA component: I6H45_04100.

Other genes on the map:
I6H45_06280: pyruvate, phosphate dikinase [K01006; EC 2.7.9.1]
plsX (I6H45_03685): phosphate acyltransferase PlsX [K03621; EC 2.3.1.274]

Modules complete in this genome:
Cysteine biosynthesis, serine => cysteine (M00021)
C10-C20 isoprenoid biosynthesis, bacteria (M00364)
